# Cardiolipin Biosynthesis CL(18:0/22:6(4Z,7Z,10Z,13Z,16Z,19Z)/22:6(4Z,7Z,10Z,13Z,16Z,19Z)/16:0) (SMP0028406, PW029283)

Organism: Homo sapiens
Category: Metabolic

## Summary
Cardiolipin (CL) is an important component of the inner mitochondrial membrane where it constitutes about 20% of the total lipid composition. It is essential for the optimal function of numerous enzymes that are involved in mitochondrial energy metabolism. (Wikipedia) Cardiolipin biosynthesis occurs mainly in the mitochondria, but there also exists an alternative synthesis route for CDP-diacylglycerol that takes place in the endoplasmic reticulum. This second route may supplement this pathway. All membrane-localized enzymes are coloured dark green in the image. First, dihydroxyacetone phosphate (or glycerone phosphate) from glycolysis is used by the cytosolic enzyme glycerol-3-phosphate dehydrogenase [NAD(+)] to synthesize sn-glycerol 3-phosphate. Second, the mitochondrial outer membrane enzyme glycerol-3-phosphate acyltransferase esterifies an acyl-group to the sn-1 position of sn-glycerol 3-phosphate to form 1-acyl-sn-glycerol 3-phosphate (lysophosphatidic acid or LPA). Third, the enzyme 1-acyl-sn-glycerol-3-phosphate acyltransferase converts LPA into phosphatidic acid (PA or 1,2-diacyl-sn-glycerol 3-phosphate) by esterifying an acyl-group to the sn-2 position of the glycerol backbone. PA is then transferred to the inner mitochondrial membrane to continue cardiolipin synthesis. Fourth, magnesium-dependent phosphatidate cytidylyltransferase catalyzes the conversion of PA into CDP-diacylglycerol. Fifth, CDP-diacylglycerol--glycerol-3-phosphate 3-phosphatidyltransferase synthesizes phosphatidylglycerophosphate (PGP). Sixth, phosphatidylglycerophosphatase and protein-tyrosine phosphatase dephosphorylates PGP to form phosphatidylglycerol (PG). Last, cardiolipin synthase catalyzes the synthesis of cardiolipin by transferring a phosphatidyl group from a second CDP-diacylglycerol to PG. It requires a divalent metal cation cofactor.

## Proteins
Phosphatidate cytidylyltransferase 2 (CDS2, O95674); Cardiolipin synthase (CRLS1, Q9UJA2); CDP-diacylglycerol--glycerol-3-phosphate 3-phosphatidyltransferase, mitochondrial (PGS1, Q32NB8); Glycerol-3-phosphate acyltransferase 1, mitochondrial (GPAM, Q9HCL2); Glycerol-3-phosphate dehydrogenase [NAD(+)], cytoplasmic (GPD1, P21695); Phosphatidylglycerophosphatase and protein-tyrosine phosphatase 1 (PTPMT1, Q8WUK0); 1-acyl-sn-glycerol-3-phosphate acyltransferase epsilon (AGPAT5, Q9NUQ2)

## Metabolites
CDP-DG(18:0/22:6(4Z,7Z,10Z,13Z,16Z,19Z)); CDP-DG(22:6(4Z,7Z,10Z,13Z,16Z,19Z)/16:0); CL(18:0/22:6(4Z,7Z,10Z,13Z,16Z,19Z)/22:6(4Z,7Z,10Z,13Z,16Z,19Z)/16:0); Coenzyme A; Cytidine monophosphate; Cytidine triphosphate; Dihydroxyacetone phosphate; Docosahexaenoyl-CoA; Glycerol 3-phosphate; Hydrogen Ion; LPA(18:0/0:0); NAD; NADH; PA(18:0/22:6(4Z,7Z,10Z,13Z,16Z,19Z)); PG(18:0/22:6(4Z,7Z,10Z,13Z,16Z,19Z)); PGP(18:0/22:6(4Z,7Z,10Z,13Z,16Z,19Z)); Phosphate; Pyrophosphate; Stearoyl-CoA; Water

## Steps
1. NADH + Dihydroxyacetone phosphate + Hydrogen Ion => NAD + Glycerol 3-phosphate; catalyst: Glycerol-3-phosphate dehydrogenase [NAD(+)], cytoplasmic (GPD1)
2. Stearoyl-CoA + Glycerol 3-phosphate => Coenzyme A + LPA(18:0/0:0); catalyst: Glycerol-3-phosphate acyltransferase 1, mitochondrial (GPAM)
3. Docosahexaenoyl-CoA + LPA(18:0/0:0) => Coenzyme A + PA(18:0/22:6(4Z,7Z,10Z,13Z,16Z,19Z)); catalyst: 1-acyl-sn-glycerol-3-phosphate acyltransferase epsilon (AGPAT5)
4. Cytidine triphosphate + PA(18:0/22:6(4Z,7Z,10Z,13Z,16Z,19Z)) => CDP-DG(18:0/22:6(4Z,7Z,10Z,13Z,16Z,19Z)) + Pyrophosphate; catalyst: Phosphatidate cytidylyltransferase 2 (CDS2); EC 2.7.7.41
5. CDP-DG(18:0/22:6(4Z,7Z,10Z,13Z,16Z,19Z)) + Glycerol 3-phosphate => Cytidine monophosphate + PGP(18:0/22:6(4Z,7Z,10Z,13Z,16Z,19Z)); catalyst: CDP-diacylglycerol--glycerol-3-phosphate 3-phosphatidyltransferase, mitochondrial (PGS1); EC 2.7.8.5
6. Water + PGP(18:0/22:6(4Z,7Z,10Z,13Z,16Z,19Z)) => PG(18:0/22:6(4Z,7Z,10Z,13Z,16Z,19Z)) + Phosphate; catalyst: Phosphatidylglycerophosphatase and protein-tyrosine phosphatase 1 (PTPMT1)
7. PG(18:0/22:6(4Z,7Z,10Z,13Z,16Z,19Z)) + CDP-DG(22:6(4Z,7Z,10Z,13Z,16Z,19Z)/16:0) => Cytidine monophosphate + CL(18:0/22:6(4Z,7Z,10Z,13Z,16Z,19Z)/22:6(4Z,7Z,10Z,13Z,16Z,19Z)/16:0); catalyst: Cardiolipin synthase (CRLS1)

## Linked pathways
Glycolysis via Dihydroxyacetone phosphate

## References
PMID 16678169, PMID 21173190, PMID 22409430, PMID 18238778, PMID 16460752, PMID 24549054, PMID 7772607, PMID 14702039, PMID 17974005